SRR9219873.asm1 (Gibbons-Lab/2021_microbiome_course_data): Galactose metabolism
Organism: an organism or community that the file does not name
4 reactions and 3 genes.
The model file names no subsystems; reactions are grouped by the subsystem or pathway that their identifiers have in BiGG, VMH, KEGG or MetaCyc, so a group may be only a fragment of its pathway.

1. Galactose-6-phosphate isomerase (GAL6PI)
   D-Galactose 6-phosphate <-> D-Tagatose 6-phosphate  (cytosol)
   Genes: k141_129_87
   MetaNetX MNXR99928

2. CT6PT
   CTP + D-Tagatose 6-phosphate -> CDP + H+ + D-Tagatose 1,6-biphosphate  (cytosol)
   Genes: k141_73_47

3. UT6PT
   D-Tagatose 6-phosphate + UTP -> H+ + D-Tagatose 1,6-biphosphate + UDP  (cytosol)
   Genes: k141_73_47

4. Galactose 1 phosphate uridylyltransferase (GALT), EC 2.7.7.10, 2.7.7.64
   Alpha-D-Galactose 1-phosphate + H+ + UTP <-> Diphosphate + UDPgalactose  (cytosol)
   Genes: k141_23_158
   Rhea 14209, 14210; KEGG R00502; MetaNetX MNXR100014

Genes: k141_73_47, k141_129_87, k141_23_158